Peptidoglycan biosynthesis in Lacticaseibacillus paracasei subsp. paracasei
Subsystem of Lactobacillus paracasei subsp. paracasei CNCM I-4270 (Tjmoutinho/Lactobacillus), a genome-scale metabolic model of Lacticaseibacillus paracasei subsp. paracasei. It holds 6 reactions and 4 genes.
The model file names no subsystems; reactions are grouped by the subsystem or pathway that their identifiers have in BiGG, VMH, KEGG or MetaCyc, so a group may be only a fragment of its pathway.

- ATP + L-Lysine + UDP-N-acetylmuramoyl-L-alanyl-D-glutamate <-> ADP + Phosphate + H+ + UDP-N-acetylmuramoyl-L-alanyl-D-glutamyl-L-lysine in the cytosol. UDP-N-acetylmuramoyl-L-alanyl-D-glutamate:L-lysine gamma-ligase (ADP-forming) (EC 6.3.2.7), encoded by 1256202_._3_._peg_._1542.
- H2O + Bactoprenyl diphosphate -> Phosphate + 2 H+ + Undecaprenylphosphate in the cytosol. Undecaprenyl-diphosphate phosphohydrolase (EC 3.6.1.27), encoded by 1256202_._3_._peg_._1153.
- Undecaprenylphosphate + UDPMurAc(oyl-L-Ala-D-gamma-Glu-L-Lys-D-Ala-D-Ala) <-> UMP + MurAc(oyl-L-Ala-D-gamma-Glu-L-Lys-D-Ala-D-Ala)-diphospho- undecaprenol in the cytosol. UDPMurAc(oyl-L-Ala-D-gamma-Glu-L-Lys-D-Ala-D-Ala):undecaprenyl-phosphate phospho-N-acetylmuramoyl-pentapeptide-transferase (EC 2.7.8.13), encoded by 1256202_._3_._peg_._668.
- Undecaprenylphosphate + UDP-N-acetylmuramoyl-L-alanyl-D-glutamyl-6-carboxy-L-lysyl-D-alanyl- D-alanine <-> UMP + Undecaprenyl-diphospho-N-acetylmuramoyl-L-alanyl-D-glutamyl-meso-2-6-diaminopimeloyl-D-alanyl-D-alanine in the cytosol. UDP-N-acetylmuramoyl-L-alanyl-gamma-D-glutamyl-meso-2,6-diaminopimeloyl-D-alanyl-D-alanine:undecaprenyl-phosphate phospho-N-acetylmuramoyl-pentapeptide-transferase (EC 2.7.8.13), encoded by 1256202_._3_._peg_._668.
- UDP-N-acetylglucosamine + Undecaprenyl-diphospho-N-acetylmuramoyl-L-alanyl-D-glutamyl-meso-2-6-diaminopimeloyl-D-alanyl-D-alanine <-> UDP + Undecaprenyl-diphospho-N-acetylmuramoyl--N-acetylglucosamine-L-ala-D-glu-meso-2-6-diaminopimeloyl-D-ala-D-ala in the cytosol. UDP-N-acetyl-D-glucosamine:undecaprenyl-diphospho-N-acetylmuramoyl-L-alanyl-gamma-D-glutamyl-meso-2,6-diaminopimeloyl-D-alanyl-D-alanine 4-beta-N-acetylglucosaminlytransferase (EC 2.4.1.227), encoded by 1256202_._3_._peg_._670.
- UDP-N-acetylglucosamine + MurAc(oyl-L-Ala-D-gamma-Glu-L-Lys-D-Ala-D-Ala)-diphospho- undecaprenol <-> UDP + Undecaprenyl-diphospho-N-acetylmuramoyl-(N-acetylglucosamine)-L-alanyl-gamma-D-glutamyl-L-lysyl-D-alanyl-D-alanine in the cytosol. UDP-N-acetyl-D-glucosamine:N-acetyl-alpha-D-muramyl(oyl-L-Ala-gamma-D-Glu-L-Lys-D-Ala-D-Ala)-diphosphoundecaprenol 4-beta-N-acetylglucosaminlytransferase (EC 2.4.1.227), encoded by 1256202_._3_._peg_._670.

Genes: 1256202_._3_._peg_._670, 1256202_._3_._peg_._668, 1256202_._3_._peg_._1542, 1256202_._3_._peg_._1153